One subsystem of metacyc_16_0_correct_with_REVERSE (sthiele/pyasp), a genome-scale metabolic model of an organism or community that the file does not name: 4 reactions.
The model file names no subsystems; reactions are grouped by the subsystem or pathway that their identifiers have in BiGG, VMH, KEGG or MetaCyc, so a group may be only a fragment of its pathway.

1. HemG
   protoporphyrinogen IX: C34H38N4O4 + 3 a menaquinone: -> protoporphyrin IX: C34H32N4O4 + 3 a menaquinol:  (CCO-CYTOSOL)

2. Protoporphyrin ferro-lyase
   protoporphyrin IX: C34H32N4O4 + Fe2+: Fe -> protoheme IX: C34H30N4O4Fe + 2 H+: H  (CCO-CYTOSOL)

3. Uroporphyrinogen-III carboxy-lyase
   uroporphyrinogen-III: C40H36N4O16 + 4 H+: H -> coproporphyrinogen III: C36H40N4O8 + 4 CO2: CO2  (CCO-CYTOSOL)

4. coproporphyrinogen-III:S-adenosyl-L-methionine
   coproporphyrinogen III: C36H40N4O8 + 2 S-adenosyl-L-methionine: C15H23N6O5S -> protoporphyrinogen IX: C34H38N4O4 + 2 CO2: CO2 + 2 L-methionine: C5H11NO2S + 2 5+-deoxyadenosine: C10H13N5O3  (CCO-CYTOSOL)

Subsystem: heme b biosynthesis II (anaerobic)